AGORA2 Yersinia enterocolitica subsp enterocolitica WA 314: Propanoate metabolism
Organism: Yersinia enterocolitica subsp enterocolitica WA 314
12 reactions and 31 genes.

reaction | equation | compartment | EC | gene rule | PMID
12PPDSDH: S Propane 1 2 diol dehydratase | (S)-propane-1,2-diol => H2O + Propanal | cytosol | 4.2.1.28 | (YWA314_RS16060 or WP_005168448.1) or (YWA314_RS16070 or WP_005168445.1) or (WP_011816691.1 or YWA314_RS16065) | -
3HPPD: 3-Hydroxypropionate Dehydrogenase | 3-hydroxypropionate + NAD+ <=> H+ + 3-oxopropanoate + NADH | cytosol | 1.1.1.59 | YWA314_RS13075 | -
MMSAD5: 3-Oxopropanoate:NADP+ oxidoreductase (decarboxylating, CoA-acetylating) | CoA + 3-oxopropanoate + NADP+ <=> H+ + Malonyl-CoA + NADPH | cytosol | - | WP_005174790.1 or WP_005171837.1 or YWA314_RS04040 | -
MALCOAPYRCT: Malonyl CoA pyruvate carboxytransferase | Malonyl-CoA + Pyruvate <=> Acetyl-CoA + Oxaloacetate | cytosol | - | YWA314_RS05525 or WP_005174264.1 | -
MCITS: 2-Methylcitrate Synthase | H2O + Oxaloacetate + Propanoyl-CoA => 2-methylcitrate(3-) + CoA + H+ | cytosol | 2.3.3.5 | YWA314_RS04725 | -
PYRCT: S 2 Methyl 3 oxopropanoyl CoA pyruvate carboxyltransferase | (S)-methylmalonyl-CoA(5-) + Pyruvate <=> Oxaloacetate + Propanoyl-CoA | cytosol | - | WP_005174264.1 or YWA314_RS05525 | -
PTA2: Phosphate acetyltransferase | phosphate + Propanoyl-CoA => CoA + Propanoyl phosphate | cytosol | 2.3.1.8 | YWA314_RS09775 or WP_019082007.1 | -
PPAKr: Propionate kinase | ADP + Propanoyl phosphate <=> ATP + Propionate | cytosol | 2.7.2.1 | (YWA314_RS09780 or WP_005171756.1 or YWA314_RS01985) or WP_005168412.1 or YWA314_RS16150 or WP_005168412.1 | -
ACCOAL: Acetate Coenzyme A Ligase (ADP-Forming) | ATP + CoA + Propionate => ADP + phosphate + Propanoyl-CoA | cytosol | 6.2.1.13 | (WP_005175648.1 or YWA314_RS01865) and unknown gene | -
AACOAT: Acetoacetyl Coenzyme A:Acetate Coa-Transferase | Acetoacetate + ATP + CoA => Acetoacetyl-CoA + AMP + Diphosphate | cytosol | 6.2.1.16 | (YWA314_RS14355 or WP_005169210.1 or YWA314_RS19610) and unknown gene | -
MMM2r: Methylmalonyl-CoA mutase | Succinyl-CoA <=> (R)-methylmalonyl-CoA(5-) | cytosol | 5.4.99.2 | YWA314_RS12460 or WP_005170125.1 | -
OBTFL: 2-Oxobutanoate formate lyase | 2-Oxobutanoate + CoA => Formate + Propanoyl-CoA | cytosol | 2.3.1.54 | (YWA314_RS08245 or YWA314_RS10870 or YWA314_RS19665 or YWA314_RS01990) or YWA314_RS01990 | -